Pathway: Glycine, serine and threonine metabolism - Ehrlichia chaffeensis Wakulla
KEGG pathway echw00260
Organism: Ehrlichia chaffeensis Wakulla (Prokaryotes > Bacteria > Alphaproteobacteria > Ehrlichia)
Derived from the reference map by orthology, which does not show that the pathway is active here.
Class: Metabolism > Amino acid metabolism

## Reactions
  L-Aspartate => 4-Phospho-L-aspartate. ATP + L-Aspartate <=> ADP + 4-Phospho-L-aspartate (R00480, EC 2.7.2.4). Catalysed by aspartate kinase: ECHWAK_0163.
  4-Phospho-L-aspartate => L-Aspartate 4-semialdehyde. L-Aspartate 4-semialdehyde + Orthophosphate + NADP+ <=> 4-Phospho-L-aspartate + NADPH + H+ (R02291, EC 1.2.1.11). Catalysed by aspartate-semialdehyde dehydrogenase: asd (ECHWAK_0014).
  Glycine <=> L-Serine. 5,10-Methylenetetrahydrofolate + Glycine + H2O <=> Tetrahydrofolate + L-Serine (R00945, EC 2.1.2.1). Catalysed by glycine hydroxymethyltransferase: ECHWAK_0794.
  Dihydrolipoylprotein => Lipoylprotein. Dihydrolipoylprotein + NAD+ <=> Lipoylprotein + NADH + H+ (R03815, EC 1.8.1.4). Catalysed by dihydrolipoyl dehydrogenase: ECHWAK_0169, ECHWAK_0608.
  Glycine => 5-Aminolevulinate. Succinyl-CoA + Glycine <=> 5-Aminolevulinate + CoA + CO2 (R00830, EC 2.3.1.37). Catalysed by 5-aminolevulinate synthase: hemA (ECHWAK_0986).
  L-Serine => Phosphatidylserine. CDP-diacylglycerol + L-Serine <=> CMP + Phosphatidylserine (R01800, EC 2.7.8.8). Catalysed by CDP-diacylglycerol---serine O-phosphatidyltransferase: ECHWAK_0359.
  2-Phospho-D-glycerate <=> 3-Phospho-D-glycerate (R01518, EC 5.4.2.12). Catalysed by 2,3-bisphosphoglycerate-independent phosphoglycerate mutase: gpmI (ECHWAK_0611).
